# Phosphotransferase system (PTS) - Xanthomonas sp. ISO98C4
KEGG pathway xan02060
Organism: Xanthomonas sp. ISO98C4 (Prokaryotes > Bacteria > other Gammaproteobacteria > Xanthomonas)
Genes are placed on KEGG's reference pathway by orthology. The organism may not use every step.
Only part of this genome's gene assignments is listed here.
Class: Environmental Information Processing > Membrane transport

The phosphoenolpyruvate (PEP)-dependent phosphotransferase system (PTS) is a major mechanism used by bacteria for uptake of carbohydrates, particularly hexoses, hexitols, and disaccharides, where the source of energy is from PEP. The PTS consists of two general components, enzyme I (EI) and histidine phosphocarrier protein (HPr), and of membrane-bound sugar specific permeases (enzymes II). Each enzyme II (EII) complex consists of one or two hydrophobic integral membrane domains (domains C and D) and two hydrophilic domains (domains A and B). EII complexes may exist as distinct proteins or as a single multidomain protein. The PTS catalyzes the uptake of carbohydrates and their conversion into their respective phosphoesters during transport. There are four successive phosphoryl transfers in the PTS. Initial autophosphorylation of EI, using PEP as a substrate, is followed by transfer of the phosphoryl group from EI to HPr. EIIA catalyzes the self-phosphoryl transfer from HPr after which the phosphoryl group is transferred to histidine or cysteine residues of EIIB. The sugar is transported through the membrane-bound EIIC and is phosphorylated by the appropriate sugar-specific EIIB.

Interactions and regulation (reference wiring, genes placed by orthology):
* Key: -> activation, -| inhibition, => induced expression, =| repressed expression, --- binding, -+- dissociation, ..> indirect effect, -/- lost interaction, ... state change.
* AC801_12740 [fruK] is linked to beta-D-Fructose 1,6-bisphosphate (relation type not given)

Genes:
* AC801_12740: 1-phosphofructokinase [K00882; EC 2.7.1.56]
